Glutathione metabolism in Helicobacter pylori F57
Subsystem of AGORA2 Helicobacter pylori F57, a genome-scale metabolic model of Helicobacter pylori F57, version 2.01. It holds 8 reactions and 5 genes.
Reactions are grouped by the subsystem they have in other AGORA2 strains.

reaction | equation | compartment | EC | gene rule | PMID
5GLUP5T1: (5-Glutamyl)-peptide:amino-acid 5-glutamyltransferase | L-3-Cyanoalanine + L-glutamate + proton ⇌ gamma-Glutamyl-beta-cyanoalanine + Water | cytoplasm | 2.3.2.2 | HPF57_RS05515 | -
5GLUP5T2: (5-Glutamyl)-peptide:amino-acid 5-glutamyltransferase | L-3-Cyanoalanine + L-glutamate + 2 proton → gamma-Glutamyl-3-aminopropiononitrile + Carbon dioxide + Water | cytoplasm | 2.3.2.2 | HPF57_RS05515 | -
AMPTASECG: Alanyl Aminopeptidase (Cys-Gly) | L-cysteinylglycine + Water → L-cysteine + Glycine | cytoplasm | 3.4.11.1, 3.4.11.2, 3.4.11.23, 3.4.13.-, 3.4.13.18 | HPF57_RS06455 or HPF57_RS03015 | -
GLUCYS: Gamma-Glutamylcysteine Synthetase | ATP + L-cysteine + L-glutamate → ADP + gamma-L-Glutamyl-L-cysteine + proton + hydrogenphosphate | cytoplasm | 6.3.2.2 | - | -
GTHS: Glutathione Synthetase | ATP + gamma-L-Glutamyl-L-cysteine + Glycine → ADP + Reduced glutathione + proton + hydrogenphosphate | cytoplasm | 6.3.2.3 | - | -
PGCGGCT: Glutathione:poly(4-glutamyl-cysteinyl)glycine 4-glutamylcysteinyltransferase | (gamma-Glutamylcysteine)n-glycine + Reduced glutathione ⇌ [Glu(-Cys)]n+1-Gly + Glycine | cytoplasm | - | WP_001254515.1 | -
GGTA: Gamma-glutamyltransferase | L-cysteinylglycine + L-glutamate → Reduced glutathione + Water | cytoplasm | 2.3.2.2 | HPF57_RS05515 | -
TPTHOR: trypanothione:hydroperoxide oxidoreductase | N1,N8-Bis(glutathionyl)spermidine + Hydroperoxide ⇌ Water + ROH + Trypanothione disulfide | cytoplasm | - | WP_000412975.1 | -